One subsystem of AGORA2 Escherichia coli DEC3A, a genome-scale metabolic model of Escherichia coli DEC3A, version 2.01: 13 reactions and 8 genes.

1. N-Acetyl-D-galactosaminyl-(N-acetylneuraminyl)-D-galactosyl-D-glucosylceramide Hydrolase
   N-Acetyl-D-galactosaminyl-1,4-beta-N-acetylneuraminyl-2,3-alpha-D- galactosyl-1,4-beta-D-glucosylceramide + H2O <-> N-acetylneuraminate + GA2  (cytosol)
   Genes: WP_000871478.1

2. (N-Acetylneuraminyl)-D-galactosyl-D-glucosylceramide hydrolase
   beta-D-Galactosyl-1,4-beta-D-glucosylceramide + N-acetylneuraminate <-> alpha-N-acetylneuraminosyl-(2->3)-beta-D-galactosyl-(1->4)-beta-D-glucosylceramide(1-) + H2O  (cytosol)
   Genes: WP_000871478.1

3. beta-D-Galactosyl-1,4-beta-D-glucosylceramide galactohydrolase
   beta-D-Galactosyl-1,4-beta-D-glucosylceramide + H2O <-> D-Galactose + D-glucosyl-N-acylsphingosine  (cytosol)
   Genes: BD49_RS23330 or WP_000177948.1

4. beta-D-Galactosyl-1,4-beta-D-glucosylceramide galactohydrolase
   beta-D-Galactosyl-1,4-beta-D-glucosylceramide + H2O <-> beta D-Galactose + D-glucosyl-N-acylsphingosine  (cytosol)
   Genes: WP_000177948.1 or BD49_RS23330

5. Phosphatidate Phosphatase, EC 3.1.3.4
   ceramide 1-phosphate(2-) + H2O -> N-acylsphingosine + phosphate  (cytosol)
   Genes: WP_001302045.1

6. Sphingomyelin Synthase (Homo Sapiens)
   N-acylsphingosine + Phosphatidylcholine -> diglyceride + sphingomyelin betaine  (cytosol)
   Genes: WP_000461646.1

7. Sphingomyelin Phosphodiesterase, EC 3.1.4.12
   H2O + sphingomyelin betaine -> choline phosphate(1-) + N-acylsphingosine + H+  (cytosol)
   Genes: BD49_RS01815

8. S-Adenosyl-L-Methionine:Phosphodimethylethanolamine N-Methyltransferase, EC 2.1.1.103
   Phosphodimethylethanolamine + S-Adenosyl-L-methionine <-> S-Adenosyl-L-homocysteine + choline phosphate(1-)  (cytosol)
   Genes: WP_000139120.1

9. S-Adenosyl-L-Methionine:Methylethanolamine Phosphate N-Methyltransferase, EC 2.1.1.103
   N-methylethanolaminium phosphate(1-) + S-Adenosyl-L-methionine <-> Phosphodimethylethanolamine + S-Adenosyl-L-homocysteine + 2 H+  (cytosol)
   Genes: WP_000139120.1

10. Phosphatidate Phosphatase, EC 3.1.3.4
   H2O + sphingosine 1-phosphate(1-) -> phosphate + sphingosine(1+)  (cytosol)
   Genes: WP_001302045.1

11. Sialidase, Cytosol (Neu2)
   N-acetylneuraminosyl-D-galactosyl-N-acetyl-D-galactosaminyl-(N-acetylneuraminosyl)-D-galactosyl-D-glucosylceramide dianion + H2O -> N-acetylneuraminate + ganglioside GM1  (cytosol)
   Genes: WP_000871478.1

12. Serine C-Palmitoyltransferase, EC 2.3.1.50
   H+ + Palmitoyl-CoA (n-C16:0CoA) + L-serine -> (2S)-1-hydroxy-3-oxooctadecan-2-aminium + CO2 + CoA  (cytosol)
   Genes: WP_000184851.1

13. 3-Sn-Phosphatidate Phosphohydrolase Sphingolipid Metabolism, EC 3.1.3.4
   H2O + (2S,3R)-2-azaniumyl-3-hydroxyoctadecyl phosphate -> phosphate + sphinganine(1+)  (cytosol)
   Genes: WP_001302045.1

Genes: WP_000871478.1, BD49_RS23330, WP_000177948.1, WP_001302045.1, BD49_RS01815, WP_000184851.1, WP_000461646.1, WP_000139120.1

Subsystem: Sphingolipid metabolism